AGORA 1.03 Arcobacter butzleri RM4018: Ubiquinone and other terpenoid-quinone biosynthesis
Organism: Arcobacter butzleri RM4018
16 reactions and 6 genes.

reaction | equation | compartment | EC | gene rule | PMID
CHDHR: Chorismate dehydratase | chorismate → 3-[(1-Carboxyvinyl)oxy]benzoate + H2O | cytosol | - | 367737.4.peg.1862 | -
ADXFTSNT: Aminodeoxyfutalosine synthase | 3-[(1-Carboxyvinyl)oxy]benzoate + S-Adenosyl-L-methionine + H2O → 6-Amino-6-deoxyfutalosine + Bicarbonate + L-methionine | cytosol | - | 367737.4.peg.243 | -
ADXFTNS: Aminodeoxyfutalosine nucleosidase | 6-Amino-6-deoxyfutalosine + H2O → Adenine + Dehypoxanthine futalosinate + H+ | cytosol | - | 367737.4.peg.1558 | -
HBZOPT: Hydroxybenzoate octaprenyltransferase | 4-hydroxybenzoate + all-trans-Octaprenyl diphosphate → 3-Octaprenyl-4-hydroxybenzoate + Diphosphate | cytosol | 2.5.1.39 | unknown gene | -
OPHBDC: Octaprenyl-hydroxybenzoate decarboxylase | 3-Octaprenyl-4-hydroxybenzoate + H+ → 2-Octaprenylphenol + CO2 | cytosol | 4.1.1.98 | 367737.4.peg.310 | -
OPHHX3: 2-Octaprenylphenol hydroxylase (anaerobic) | 2-Octaprenylphenol + 2 ATP + 3 H2O + NAD+ → 2-Octaprenyl-6-hydroxyphenol + 2 ADP + 3 H+ + NADH + 2 phosphate | cytosol | - | - | -
OHPHM: 2-octaprenyl-6-hydroxyphenol methylase | 2-Octaprenyl-6-hydroxyphenol + S-Adenosyl-L-methionine → 2-Octaprenyl-6-methoxyphenol + S-Adenosyl-L-homocysteine + H+ | cytosol | 2.1.1.222 | unknown gene | -
OMPHHX3: 2-octaprenyl-6-methoxyphenol hydroxylase (anaerobic) | 2-Octaprenyl-6-methoxyphenol + 2 ATP + 3 H2O + NAD+ → 2-Octaprenyl-6-methoxy-1,4-benzoquinol + 2 ADP + 3 H+ + NADH + 2 phosphate | cytosol | - | - | -
OMBZLM: 2-Octaprenyl-6-methoxy-benzoquinol methylase | 2-Octaprenyl-6-methoxy-1,4-benzoquinol + S-Adenosyl-L-methionine → 2-Octaprenyl-3-methyl-6-methoxy- 1,4-benzoquinol + S-Adenosyl-L-homocysteine + H+ | cytosol | 2.1.1.201 | 367737.4.peg.416 | -
OMMBLHX3: 2-Octaprenyl-3-methyl-6-methoxy-1,4-benzoquinol hydroxylase (anaerobic) | 2-Octaprenyl-3-methyl-6-methoxy- 1,4-benzoquinol + 2 ATP + 3 H2O + NAD+ → 2-Octaprenyl-3-methyl-5-hydroxy-6-methoxy-1,4-benzoquinol + 2 ADP + 3 H+ + NADH + 2 phosphate | cytosol | - | - | -
DMQMT: 3-Dimethylubiquinonol 3-methyltransferase | 2-Octaprenyl-3-methyl-5-hydroxy-6-methoxy-1,4-benzoquinol + S-Adenosyl-L-methionine → S-Adenosyl-L-homocysteine + H+ + Ubiquinol-8 | cytosol | 2.1.1.64 | - | -
AMMQT7rev: S-adenosylmethione:2-demthylmenaquinone methyltransferase (menaquinone 7), reversed | S-Adenosyl-L-homocysteine + H+ + Menaquinone 7 → 2-Demethylmenaquinone 7 + S-Adenosyl-L-methionine | cytosol | - | unknown gene | -
DHNAOT7: 1,4-dihydroxy-2-naphthoate polyprenyltransferase | 2-Demethylmenaquinone 7 + CO2 + NADH + Diphosphate → 1,4-Dihydroxy-2-naphthoate + all-trans-Heptaprenyl diphosphate + NAD+ | cytosol | - | unknown gene | -
DHNAOT4: 1,4-dihydroxy-2-naphthoate octaprenyltransferase | 1,4-Dihydroxy-2-naphthoate + H+ + all-trans-Octaprenyl diphosphate → 2-Demethylmenaquinol 8 + CO2 + Diphosphate | cytosol | 2.5.1.74 | unknown gene | -
AMMQLT8: S-adenosylmethione:2-demthylmenaquinole methyltransferase (menaquinone 8) | 2-Demethylmenaquinol 8 + S-Adenosyl-L-methionine → S-Adenosyl-L-homocysteine + H+ + Menaquinol 8 | cytosol | 2.1.1.163 | 367737.4.peg.416 | -
SUCBZS: O-succinylbenzoate-CoA synthase | 2-Succinyl-6-hydroxy-2,4-cyclohexadiene-1-carboxylate → H2O + o-Succinylbenzoate | cytosol | 4.2.1.113 | g.1095.peg.1596 | -